Microbial metabolism in diverse environments - Uncinocarpus reesii
KEGG pathway ure01120
Organism: Uncinocarpus reesii (Eukaryotes > Fungi > Ascomycetes > Eurotiomycetes)
Genes are placed on KEGG's reference pathway by orthology. The organism may not use every step.
Class: Pathway map

[Pentose phosphate pathway (Pentose phosphate cycle) (module M00004, complete in this genome)]
1. beta-D-Glucose 6-phosphate <=> D-Glucono-1,5-lactone 6-phosphate. beta-D-Glucose 6-phosphate + NADP+ <=> D-Glucono-1,5-lactone 6-phosphate + NADPH + H+ (R02736, EC 1.1.1.363, 1.1.1.49). Catalysed by glucose-6-phosphate 1-dehydrogenase: UREG_07624. Alternatively: beta-D-Glucose 6-phosphate + NAD+ <=> D-Glucono-1,5-lactone 6-phosphate + NADH + H+ (R10907, EC 1.1.1.363). Catalysed by glucose-6-phosphate 1-dehydrogenase: UREG_07624.
2. D-Glucono-1,5-lactone 6-phosphate <=> 6-Phospho-D-gluconate. D-Glucono-1,5-lactone 6-phosphate + H2O <=> 6-Phospho-D-gluconate (R02035, EC 3.1.1.31). Catalysed by 6-phosphogluconolactonase: UREG_06688.
3. 6-Phospho-D-gluconate <=> D-Ribulose 5-phosphate. 6-Phospho-D-gluconate + NADP+ <=> D-Ribulose 5-phosphate + CO2 + NADPH + H+ (R01528, EC 1.1.1.44). Catalysed by 6-phosphogluconate dehydrogenase: UREG_01088, UREG_04836. Alternatively: 6-Phospho-D-gluconate + NAD+ <=> D-Ribulose 5-phosphate + CO2 + NADH + H+ (R10221, EC 1.1.1.343). Catalysed by 6-phosphogluconate dehydrogenase: UREG_01088, UREG_04836.
4. D-Ribulose 5-phosphate <=> D-Xylulose 5-phosphate (R01529, EC 5.1.3.1). Catalysed by ribulose-phosphate 3-epimerase: UREG_01334.
5. From the product of step 3: D-Ribulose 5-phosphate <=> D-Ribose 5-phosphate. D-Ribose 5-phosphate <=> D-Ribulose 5-phosphate (R01056, EC 5.3.1.6). Catalysed by ribose 5-phosphate isomerase A: UREG_04712; ribose 5-phosphate isomerase B: UREG_02231.
6. D-Ribose 5-phosphate + D-Xylulose 5-phosphate <=> Sedoheptulose 7-phosphate + D-Glyceraldehyde 3-phosphate. Sedoheptulose 7-phosphate + D-Glyceraldehyde 3-phosphate <=> D-Ribose 5-phosphate + D-Xylulose 5-phosphate (R01641, EC 2.2.1.1). Catalysed by transketolase: UREG_04579.
7. Sedoheptulose 7-phosphate + D-Glyceraldehyde 3-phosphate <=> D-Erythrose 4-phosphate + D-Fructose 6-phosphate (R08575, EC 2.2.1.2). Catalysed by transaldolase: UREG_03767.
8. D-Erythrose 4-phosphate + D-Xylulose 5-phosphate <=> D-Fructose 6-phosphate + D-Glyceraldehyde 3-phosphate. D-Fructose 6-phosphate + D-Glyceraldehyde 3-phosphate <=> D-Erythrose 4-phosphate + D-Xylulose 5-phosphate (R01067, EC 2.2.1.1). Catalysed by transketolase: UREG_04579.
9. D-Fructose 6-phosphate <=> alpha-D-Glucose 6-phosphate. alpha-D-Glucose 6-phosphate <=> D-Fructose 6-phosphate (R13199, EC 5.3.1.9). Catalysed by glucose-6-phosphate isomerase: UREG_02168.
10. alpha-D-Glucose 6-phosphate <=> beta-D-Glucose 6-phosphate (R02739, EC 5.1.3.15, 5.3.1.9). Catalysed by glucose-6-phosphate 1-epimerase: UREG_02486; glucose-6-phosphate isomerase: UREG_02168.

[Assimilatory sulfate reduction, sulfate => H2S (module M00176, complete in this genome)]
1. Sulfate <=> Adenylyl sulfate. ATP + Sulfate <=> Diphosphate + Adenylyl sulfate (R00529, EC 2.7.7.4). Catalysed by sulfate adenylyltransferase: UREG_00498.
2. Adenylyl sulfate <=> 3'-Phosphoadenylyl sulfate. ATP + Adenylyl sulfate <=> ADP + 3'-Phosphoadenylyl sulfate (R00509, EC 2.7.1.25). Catalysed by adenylylsulfate kinase: UREG_05930.
3. 3'-Phosphoadenylyl sulfate <=> Sulfite. Thioredoxin + 3'-Phosphoadenylyl sulfate <=> Thioredoxin disulfide + Sulfite + Adenosine 3',5'-bisphosphate (R02021, EC 1.8.4.8). Catalysed by phosphoadenosine phosphosulfate reductase: UREG_00499.
4. Sulfite <=> Hydrogen sulfide. Hydrogen sulfide + 3 NADP+ + 3 H2O <=> Sulfite + 3 NADPH + 3 H+ (R00858, EC 1.8.1.2). Catalysed by sulfite reductase (NADPH) flavoprotein alpha-component: UREG_01259; sulfite reductase (NADPH) hemoprotein beta-component: UREG_00347.

[Reductive pentose phosphate cycle (Calvin cycle) (module M00165, partly present)]
1. CO2 + D-Ribulose 1,5-bisphosphate <=> 3-Phospho-D-glycerate. Reaction R00024. No gene is listed for this step.
2. 3-Phospho-D-glycerate <=> 3-Phospho-D-glyceroyl phosphate. ATP + 3-Phospho-D-glycerate <=> ADP + 3-Phospho-D-glyceroyl phosphate (R01512, EC 2.7.2.3). Catalysed by phosphoglycerate kinase: UREG_03420.
3. 3-Phospho-D-glyceroyl phosphate <=> D-Glyceraldehyde 3-phosphate. D-Glyceraldehyde 3-phosphate + Orthophosphate + NAD+ <=> 3-Phospho-D-glyceroyl phosphate + NADH + H+ (R01061, EC 1.2.1.12). Catalysed by glyceraldehyde 3-phosphate dehydrogenase (phosphorylating): UREG_04000.
4. D-Glyceraldehyde 3-phosphate <=> Glycerone phosphate (R01015, EC 5.3.1.1). Catalysed by triosephosphate isomerase (TIM): UREG_02232, UREG_04952.
5. D-Glyceraldehyde 3-phosphate + Glycerone phosphate <=> D-Fructose 1,6-bisphosphate. D-Fructose 1,6-bisphosphate <=> Glycerone phosphate + D-Glyceraldehyde 3-phosphate (R01068, EC 4.1.2.13). Catalysed by fructose-bisphosphate aldolase, class II: UREG_07417.
6. D-Fructose 1,6-bisphosphate <=> D-Fructose 6-phosphate. D-Fructose 1,6-bisphosphate + H2O <=> D-Fructose 6-phosphate + Orthophosphate (R00762, EC 3.1.3.11). Catalysed by fructose-1,6-bisphosphatase I: UREG_05283.
7. D-Fructose 6-phosphate + D-Glyceraldehyde 3-phosphate <=> D-Erythrose 4-phosphate + D-Xylulose 5-phosphate. Reaction R01067 (UREG_04579), as in step 8 of module M00004.
8. D-Erythrose 4-phosphate + Glycerone phosphate <=> Sedoheptulose 1,7-bisphosphate. Sedoheptulose 1,7-bisphosphate <=> Glycerone phosphate + D-Erythrose 4-phosphate (R01829, EC 4.1.2.13). Catalysed by fructose-bisphosphate aldolase, class II: UREG_07417.
9. From the product of step 7: D-Erythrose 4-phosphate + D-Fructose 6-phosphate <=> Sedoheptulose 7-phosphate + D-Glyceraldehyde 3-phosphate. Reaction R08575 (UREG_03767), as in step 7 of module M00004.
10. From the product of step 8: Sedoheptulose 1,7-bisphosphate <=> Sedoheptulose 7-phosphate. Reaction R01845. No gene is listed for this step.
11. Sedoheptulose 7-phosphate + D-Glyceraldehyde 3-phosphate <=> D-Ribose 5-phosphate + D-Xylulose 5-phosphate. Reaction R01641 (UREG_04579), as in step 6 of module M00004.
12. D-Ribose 5-phosphate <=> D-Ribulose 5-phosphate. Reaction R01056 (UREG_04712, UREG_02231), as in step 5 of module M00004.
13. From the product of step 11: D-Xylulose 5-phosphate <=> D-Ribulose 5-phosphate. Reaction R01529 (UREG_01334), as in step 4 of module M00004.
14. D-Ribulose 5-phosphate <=> D-Ribulose 1,5-bisphosphate. Reaction R01523. No gene is listed for this step.

[C4-dicarboxylic acid cycle, phosphoenolpyruvate carboxykinase type (module M00170, partly present)]
1. Phosphoenolpyruvate <=> Oxaloacetate. Reaction R00345. No gene is listed for this step.
2. Oxaloacetate <=> L-Aspartate. L-Aspartate + 2-Oxoglutarate <=> Oxaloacetate + L-Glutamate (R00355, EC 2.6.1.1). Catalysed by aspartate aminotransferase, cytoplasmic: UREG_01031, UREG_02186; aspartate aminotransferase, mitochondrial: UREG_05144.
3. L-Aspartate <=> Oxaloacetate. Reaction R00355 (UREG_01031, UREG_02186, UREG_05144), as in step 2 of module M00170.
4. Oxaloacetate <=> Phosphoenolpyruvate. ATP + Oxaloacetate <=> ADP + Phosphoenolpyruvate + CO2 (R00341, EC 4.1.1.49). Catalysed by phosphoenolpyruvate carboxykinase (ATP): UREG_01196.

[Assimilatory nitrate reduction, nitrate => ammonia (module M00531, partly present)]
1. Nitrate <=> Nitrite. Nitrite + NAD+ + H2O <=> Nitrate + NADH + H+ (R00794, EC 1.7.1.1, 1.7.1.2). Catalysed by nitrate reductase (NAD(P)H): UREG_02306. Alternatively: Nitrite + NADP+ + H2O <=> Nitrate + NADPH + H+ (R00796, EC 1.7.1.2, 1.7.1.3). Catalysed by nitrate reductase (NAD(P)H): UREG_02306.
2. Nitrite <=> Ammonia. Reaction R00790 or R00787 or R00789. No gene is listed for this step.

[Further reactions]
Acetyl-CoA <=> Malonyl-CoA. ATP + Acetyl-CoA + HCO3- <=> ADP + Orthophosphate + Malonyl-CoA (R00742, EC 6.4.1.2). Catalysed by acetyl-CoA carboxylase / biotin carboxylase 1: UREG_00789.
3-Hydroxypropionyl-CoA <=> Propenoyl-CoA. 3-Hydroxypropionyl-CoA <=> Propenoyl-CoA + H2O (R03045, EC 4.2.1.17). Catalysed by enoyl-CoA hydratase: UREG_01583.
Succinate <=> Fumarate. Quinone + Succinate <=> Hydroquinone + Fumarate (R02164, EC 1.3.5.1). Catalysed by succinate dehydrogenase (ubiquinone) flavoprotein subunit: UREG_01411, UREG_03831; succinate dehydrogenase (ubiquinone) iron-sulfur subunit: UREG_04544; succinate dehydrogenase (ubiquinone) cytochrome b560 subunit: UREG_03828, UREG_07057.
Fumarate <=> (S)-Malate. (S)-Malate <=> Fumarate + H2O (R01082, EC 4.2.1.2). Catalysed by fumarate hydratase, class II: UREG_04479.
Crotonoyl-CoA <=> (S)-3-Hydroxybutanoyl-CoA. (S)-3-Hydroxybutanoyl-CoA <=> Crotonoyl-CoA + H2O (R03026, EC 4.2.1.17). Catalysed by enoyl-CoA hydratase: UREG_01583.
Acetoacetyl-CoA <=> Acetyl-CoA. 2 Acetyl-CoA <=> CoA + Acetoacetyl-CoA (R00238, EC 2.3.1.9). Catalysed by acetyl-CoA C-acetyltransferase: UREG_01473, UREG_02971.
Pyruvate <=> Oxaloacetate. ATP + Pyruvate + HCO3- <=> ADP + Orthophosphate + Oxaloacetate (R00344, EC 6.4.1.1). Catalysed by pyruvate carboxylase: UREG_02831, UREG_04749.
Oxaloacetate <=> (S)-Malate. (S)-Malate + NAD+ <=> Oxaloacetate + NADH + H+ (R00342, EC 1.1.1.37). Catalysed by malate dehydrogenase: UREG_03159, UREG_06260.
2-Oxoglutarate <=> Isocitrate. Isocitrate + NADP+ <=> 2-Oxoglutarate + CO2 + NADPH + H+ (R00267, EC 1.1.1.42). Catalysed by isocitrate dehydrogenase: UREG_07614.
Isocitrate <=> cis-Aconitate. Isocitrate <=> cis-Aconitate + H2O (R01900, EC 4.2.1.3). Catalysed by aconitate hydratase: UREG_05439.
cis-Aconitate <=> Citrate. Citrate <=> cis-Aconitate + H2O (R01325, EC 4.2.1.3). Catalysed by aconitate hydratase: UREG_05439.
Citrate <=> Acetyl-CoA. ATP + Citrate + CoA <=> ADP + Orthophosphate + Acetyl-CoA + Oxaloacetate (R00352, EC 2.3.3.8). Catalysed by ATP citrate (pro-S)-lyase: UREG_04629, UREG_04630.
2-Oxoglutarate + Acetyl-CoA <=> (R)-2-Hydroxybutane-1,2,4-tricarboxylate. Acetyl-CoA + H2O + 2-Oxoglutarate <=> (R)-2-Hydroxybutane-1,2,4-tricarboxylate + CoA (R00271, EC 2.3.3.14). Catalysed by homocitrate synthase: UREG_05150.
(R)-2-Hydroxybutane-1,2,4-tricarboxylate <=> (Z)-But-1-ene-1,2,4-tricarboxylate. (R)-2-Hydroxybutane-1,2,4-tricarboxylate <=> (Z)-But-1-ene-1,2,4-tricarboxylate + H2O (R03444, EC 4.2.1.-). Catalysed by homoaconitase: UREG_01948.
(Z)-But-1-ene-1,2,4-tricarboxylate <=> Homoisocitrate. Homoisocitrate <=> (Z)-But-1-ene-1,2,4-tricarboxylate + H2O (R04371, EC 4.2.1.36). Catalysed by homoaconitate hydratase: UREG_03117.
Homoisocitrate <=> 2-Oxoadipate. Homoisocitrate + NAD+ <=> 2-Oxoadipate + CO2 + NADH + H+ (R01934, EC 1.1.1.87). Catalysed by homoisocitrate dehydrogenase: UREG_02316.
Oxaloacetate + Acetyl-CoA <=> Citrate. Citrate + CoA <=> Acetyl-CoA + H2O + Oxaloacetate (R00351, EC 2.3.3.1, 2.3.3.5). Catalysed by citrate synthase: UREG_03582, UREG_04090.
Isocitrate <=> Oxalosuccinate. Isocitrate + NADP+ <=> Oxalosuccinate + NADPH + H+ (R01899, EC 1.1.1.42). Catalysed by isocitrate dehydrogenase: UREG_07614.
Oxalosuccinate <=> 2-Oxoglutarate. Oxalosuccinate <=> 2-Oxoglutarate + CO2 (R00268, EC 1.1.1.42). Catalysed by isocitrate dehydrogenase: UREG_07614.
2-Oxoglutarate <=> L-Glutamate. L-Glutamate + NADP+ + H2O <=> 2-Oxoglutarate + Ammonia + NADPH + H+ (R00248, EC 1.4.1.4). Catalysed by glutamate dehydrogenase (NADP+): UREG_06801.
5-Oxopentanoate <=> Glutarate. 5-Oxopentanoate + NAD+ + H2O <=> Glutarate + NADH + H+ (R02401, EC 1.2.1.20). Catalysed by succinate-semialdehyde dehydrogenase / glutarate-semialdehyde dehydrogenase: UREG_01846, UREG_02742.
Glutaryl-CoA <=> Crotonoyl-CoA. Glutaryl-CoA + Electron-transferring flavoprotein <=> Crotonoyl-CoA + Reduced electron-transferring flavoprotein + CO2 (R02488, EC 1.3.8.6). Catalysed by glutaryl-CoA dehydrogenase: UREG_00537.
Glycine <=> L-Serine. 5,10-Methylenetetrahydrofolate + Glycine + H2O <=> Tetrahydrofolate + L-Serine (R00945, EC 2.1.2.1). Catalysed by glycine hydroxymethyltransferase: UREG_00878, UREG_06833.
L-Serine <=> Hydroxypyruvate. L-Serine + Glyoxylate <=> Hydroxypyruvate + Glycine (R00588, EC 2.6.1.45). Catalysed by alanine-glyoxylate transaminase / serine-glyoxylate transaminase / serine-pyruvate transaminase: UREG_05778.
Hydroxypyruvate <=> D-Glycerate. D-Glycerate + NAD+ <=> Hydroxypyruvate + NADH + H+ (R01388, EC 1.1.1.26). Catalysed by glyoxylate reductase: UREG_05328.
D-Glycerate <=> 2-Phospho-D-glycerate. D-Glycerate + ATP <=> 2-Phospho-D-glycerate + ADP (R08572, EC 2.7.1.165). Catalysed by glycerate 2-kinase: UREG_00570.
2-Phospho-D-glycerate <=> Phosphoenolpyruvate. 2-Phospho-D-glycerate <=> Phosphoenolpyruvate + H2O (R00658, EC 4.2.1.11). Catalysed by enolase 1/2/3: UREG_02880, UREG_07866.
5-Carboxy-2-pentenoyl-CoA <=> (3S)-3-Hydroxyadipyl-CoA. 5-Carboxy-2-pentenoyl-CoA + H2O <=> (3S)-3-Hydroxyadipyl-CoA (R06942, EC 4.2.1.17). Catalysed by enoyl-CoA hydratase: UREG_01583.
(3S)-3-Hydroxyadipyl-CoA <=> 3-Oxoadipyl-CoA. (3S)-3-Hydroxyadipyl-CoA + NAD+ <=> 3-Oxoadipyl-CoA + NADH + H+ (R06941, EC 1.1.1.157). Catalysed by 3-hydroxybutyryl-CoA dehydrogenase: UREG_02628.
Pyruvate <=> L-Alanine. L-Alanine + 2-Oxoglutarate <=> Pyruvate + L-Glutamate (R00258, EC 2.6.1.2). Catalysed by alanine transaminase: UREG_01197.
Acetate <=> Acetyl phosphate. ATP + Acetate <=> ADP + Acetyl phosphate (R00315, EC 2.7.2.1). Catalysed by acetate kinase: UREG_07524.
Acetate <=> Acetyl-CoA. ATP + Acetate + CoA <=> AMP + Diphosphate + Acetyl-CoA (R00235, EC 6.2.1.1). Catalysed by acetyl-CoA synthetase: UREG_05080.
Formate + Tetrahydrofolate <=> 10-Formyltetrahydrofolate. Tetrahydrofolate + Formate + ATP <=> ADP + Orthophosphate + 10-Formyltetrahydrofolate (R00943, EC 6.3.4.3). Catalysed by methylenetetrahydrofolate dehydrogenase (NADP+) / methenyltetrahydrofolate cyclohydrolase / formyltetrahydrofolate synthetase: UREG_07615.
10-Formyltetrahydrofolate <=> 5,10-Methenyltetrahydrofolate. 5,10-Methenyltetrahydrofolate + H2O <=> 10-Formyltetrahydrofolate + H+ (R01655, EC 3.5.4.9). Catalysed by methylenetetrahydrofolate dehydrogenase (NADP+) / methenyltetrahydrofolate cyclohydrolase / formyltetrahydrofolate synthetase: UREG_07615.
5,10-Methenyltetrahydrofolate <=> 5,10-Methylenetetrahydrofolate. 5,10-Methylenetetrahydrofolate + NADP+ <=> 5,10-Methenyltetrahydrofolate + NADPH (R01220, EC 1.5.1.5). Catalysed by methylenetetrahydrofolate dehydrogenase (NADP+) / methenyltetrahydrofolate cyclohydrolase / formyltetrahydrofolate synthetase: UREG_07615.
(2R)-3-Sulfolactate <=> 3-Sulfopyruvate. (2R)-3-Sulfolactate + NAD+ <=> 3-Sulfopyruvate + NADH + H+ (R07136, EC 1.1.1.37). Catalysed by malate dehydrogenase: UREG_03159, UREG_06260.
L-Aspartate <=> 4-Phospho-L-aspartate. ATP + L-Aspartate <=> ADP + 4-Phospho-L-aspartate (R00480, EC 2.7.2.4). Catalysed by aspartate kinase: UREG_04035.
4-Phospho-L-aspartate <=> L-Aspartate 4-semialdehyde. L-Aspartate 4-semialdehyde + Orthophosphate + NADP+ <=> 4-Phospho-L-aspartate + NADPH + H+ (R02291, EC 1.2.1.11). Catalysed by aspartate-semialdehyde dehydrogenase: UREG_04276.
3-Oxopropanoate <=> Acetyl-CoA. 3-Oxopropanoate + CoA + NAD+ <=> Acetyl-CoA + CO2 + NADH + H+ (R00705, EC 1.2.1.18, 1.2.1.27). Catalysed by malonate-semialdehyde dehydrogenase (acetylating) / methylmalonate-semialdehyde dehydrogenase: UREG_00620.
3-Oxopropanoate <=> Acetyl-CoA. 3-Oxopropanoate + CoA + NADP+ <=> Acetyl-CoA + CO2 + NADPH + H+ (R00706, EC 1.2.1.18). Catalysed by malonate-semialdehyde dehydrogenase (acetylating) / methylmalonate-semialdehyde dehydrogenase: UREG_00620.
Glycerone <=> Glycerone phosphate. ATP + Glycerone <=> ADP + Glycerone phosphate (R01011, EC 2.7.1.29). Catalysed by triose/dihydroxyacetone kinase / FAD-AMP lyase (cyclizing): UREG_05001.
D-Fructose 6-phosphate <=> D-Fructose 1,6-bisphosphate. ATP + D-Fructose 6-phosphate <=> ADP + D-Fructose 1,6-bisphosphate (R00756, EC 2.7.1.11). Catalysed by 6-phosphofructokinase 1: UREG_02793.
(S)-Malate <=> Pyruvate + CO2. (S)-Malate + NADP+ <=> Pyruvate + CO2 + NADPH + H+ (R00216, EC 1.1.1.40). Catalysed by malate dehydrogenase (oxaloacetate-decarboxylating)(NADP+): UREG_00830.
2-Methylcitrate <=> (Z)-But-2-ene-1,2,3-tricarboxylate. 2-Methylcitrate <=> (Z)-But-2-ene-1,2,3-tricarboxylate + H2O (R04424, EC 4.2.1.79). Catalysed by 2-methylcitrate dehydratase: UREG_03574.
D-Galacturonate <=> L-Galactonate. L-Galactonate + NADP+ <=> D-Galacturonate + NADPH + H+ (R07676, EC 1.1.1.365). Catalysed by D-galacturonate reductase: UREG_01614.
Acetaldehyde <=> Acetate. Acetaldehyde + NAD+ + H2O <=> Acetate + NADH + H+ (R00710, EC 1.2.1.3). Catalysed by aldehyde dehydrogenase (NAD+): UREG_02786, UREG_04597, UREG_04722.
Glycolate <=> Glyoxylate. Glycolate + NAD+ <=> Glyoxylate + NADH + H+ (R00717, EC 1.1.1.26). Catalysed by glyoxylate reductase: UREG_05328.
3-Hydroxypropanoate <=> 3-Oxopropanoate. 3-Hydroxypropanoate + NAD+ <=> 3-Oxopropanoate + NADH + H+ (R01608, EC 1.1.1.59). Catalysed by 3-hydroxyisobutyrate/3-hydroxypropionate dehydrogenase: UREG_00163, UREG_03280.
Succinate <=> Succinyl-CoA. ITP + Succinate + CoA <=> IDP + Orthophosphate + Succinyl-CoA (R00727, EC 6.2.1.4). Catalysed by succinyl-CoA synthetase alpha subunit: UREG_04332, UREG_05927; succinyl-CoA synthetase beta subunit: UREG_02609.
Fumarate + Acetoacetate <=> 4-Fumarylacetoacetate. Acetoacetate + Fumarate <=> 4-Fumarylacetoacetate + H2O (R01364, EC 3.7.1.2). Catalysed by fumarylacetoacetase: UREG_01239.
(S)-Malate <=> Glyoxylate. (S)-Malate + CoA <=> Acetyl-CoA + H2O + Glyoxylate (R00472, EC 2.3.3.9). Catalysed by malate synthase: UREG_03588.
Pyruvate <=> Phosphoenolpyruvate. ATP + Pyruvate <=> ADP + Phosphoenolpyruvate (R00200, EC 2.7.1.40). Catalysed by pyruvate kinase: UREG_02318.
Pyruvate <=> Acetyl-CoA. Pyruvate + CoA + NAD+ <=> Acetyl-CoA + CO2 + NADH + H+ (R00209, EC 1.2.1.104). Catalysed by pyruvate dehydrogenase E1 component subunit alpha: UREG_03263; pyruvate dehydrogenase E1 component subunit beta: UREG_02548; dihydrolipoyl dehydrogenase: UREG_06178; pyruvate dehydrogenase E2 component (dihydrolipoyllysine-residue acetyltransferase): UREG_06263.
Succinate semialdehyde <=> Succinate. Succinate semialdehyde + NAD+ + H2O <=> Succinate + NADH + H+ (R00713, EC 1.2.1.16). Catalysed by succinate-semialdehyde dehydrogenase / glutarate-semialdehyde dehydrogenase: UREG_01846, UREG_02742.
Succinate semialdehyde <=> Succinate. Succinate semialdehyde + NADP+ + H2O <=> Succinate + NADPH + H+ (R00714, EC 1.2.1.16, 1.2.1.79). Catalysed by succinate-semialdehyde dehydrogenase / glutarate-semialdehyde dehydrogenase: UREG_01846, UREG_02742.
(S)-3-Hydroxybutanoyl-CoA <=> Acetoacetyl-CoA. (S)-3-Hydroxybutanoyl-CoA + NADP+ <=> Acetoacetyl-CoA + NADPH + H+ (R01976, EC 1.1.1.157). Catalysed by 3-hydroxybutyryl-CoA dehydrogenase: UREG_02628.
L-Glutamate <=> L-Glutamine. 2 L-Glutamate + NAD+ <=> L-Glutamine + 2-Oxoglutarate + NADH + H+ (R00093, EC 1.4.1.14). Catalysed by glutamate synthase (NADH): UREG_03225.
L-Glutamate <=> 2-Oxoglutarate. L-Glutamate + NAD+ + H2O <=> 2-Oxoglutarate + Ammonia + NADH + H+ (R00243, EC 1.4.1.2). Catalysed by glutamate dehydrogenase: UREG_00930.
2-Oxoglutarate <=> Succinyl-CoA. 2-Oxoglutarate + CoA + NAD+ <=> Succinyl-CoA + CO2 + NADH + H+ (R08549, EC 1.2.1.105). Catalysed by 2-oxoglutarate dehydrogenase E1 component: UREG_05316; dihydrolipoyl dehydrogenase: UREG_06178; 2-oxoglutarate dehydrogenase E2 component (dihydrolipoamide succinyltransferase): UREG_06994.
L-Glutamate <=> 4-Aminobutanoate. L-Glutamate <=> 4-Aminobutanoate + CO2 (R00261, EC 4.1.1.15). Catalysed by glutamate decarboxylase: UREG_03016, UREG_06007, UREG_07483.
4-Aminobutanoate <=> Succinate semialdehyde. 4-Aminobutanoate + 2-Oxoglutarate <=> Succinate semialdehyde + L-Glutamate (R01648, EC 2.6.1.19). Catalysed by 4-aminobutyrate aminotransferase / (S)-3-amino-2-methylpropionate transaminase: UREG_04369.
L-Glutamate <=> L-Glutamyl-tRNA(Glu). tRNA(Glu) + L-Glutamate + ATP <=> L-Glutamyl-tRNA(Glu) + Diphosphate + AMP (R05578, EC 6.1.1.17). Catalysed by glutamyl-tRNA synthetase: UREG_04815, UREG_07507.
5-Aminolevulinate <=> Porphobilinogen. 2 5-Aminolevulinate <=> Porphobilinogen + 2 H2O (R00036, EC 4.2.1.24). Catalysed by porphobilinogen synthase: UREG_05690.
Porphobilinogen <=> Hydroxymethylbilane. 4 Porphobilinogen + H2O <=> Hydroxymethylbilane + 4 Ammonia (R00084, EC 2.5.1.61). Catalysed by hydroxymethylbilane synthase: UREG_05228.
Hydroxymethylbilane <=> Uroporphyrinogen III. Hydroxymethylbilane <=> Uroporphyrinogen III + H2O (R03165, EC 4.2.1.75). Catalysed by uroporphyrinogen-III synthase: UREG_05429.
Uroporphyrinogen III <=> Precorrin 2. 2 S-Adenosyl-L-methionine + Uroporphyrinogen III <=> 2 S-Adenosyl-L-homocysteine + Precorrin 2 (R03194, EC 2.1.1.107). Catalysed by uroporphyrin-III C-methyltransferase: UREG_00507.
Precorrin 2 <=> Sirohydrochlorin. Precorrin 2 + NAD+ <=> Sirohydrochlorin + NADH + H+ (R03947, EC 1.3.1.76). Catalysed by precorrin-2 dehydrogenase / sirohydrochlorin ferrochelatase: UREG_06259.
Isocitrate <=> Glyoxylate. Isocitrate <=> Succinate + Glyoxylate (R00479, EC 4.1.3.1). Catalysed by isocitrate/methylisocitrate lyase: UREG_03573, UREG_06912.
Isocitrate <=> 2-Oxoglutarate. Isocitrate + NAD+ <=> 2-Oxoglutarate + CO2 + NADH + H+ (R00709, EC 1.1.1.41). Catalysed by isocitrate dehydrogenase (NAD+): UREG_03641, UREG_07827.
3-Phospho-D-glycerate <=> 3-Phosphonooxypyruvate. 3-Phospho-D-glycerate + NAD+ <=> 3-Phosphonooxypyruvate + NADH + H+ (R01513, EC 1.1.1.95). Catalysed by D-3-phosphoglycerate dehydrogenase / 2-oxoglutarate reductase: UREG_01171, UREG_04045.
D-Fructose 6-phosphate <=> D-Erythrose 4-phosphate. D-Fructose 6-phosphate + Orthophosphate <=> Acetyl phosphate + D-Erythrose 4-phosphate + H2O (R00761, EC 4.1.2.22). Catalysed by xylulose-5-phosphate/fructose-6-phosphate phosphoketolase: UREG_07525.
D-Ribose 5-phosphate <=> 5-Phospho-alpha-D-ribose 1-diphosphate. ATP + D-Ribose 5-phosphate <=> AMP + 5-Phospho-alpha-D-ribose 1-diphosphate (R01049, EC 2.7.6.1). Catalysed by ribose-phosphate pyrophosphokinase: UREG_05114, UREG_06258, UREG_07303.
L-Pipecolate <=> (S)-2,3,4,5-Tetrahydropyridine-2-carboxylate. L-Pipecolate + Oxygen <=> (S)-2,3,4,5-Tetrahydropyridine-2-carboxylate + Hydrogen peroxide (R02204, EC 1.5.3.7). Catalysed by sarcosine oxidase / L-pipecolate oxidase: UREG_07343.
Hydrogen sulfide + O-Acetyl-L-serine <=> Acetate + L-Cysteine. O-Acetyl-L-serine + Hydrogen sulfide <=> L-Cysteine + Acetate (R00897, EC 2.5.1.47). Catalysed by cysteine synthase: UREG_01551, UREG_03980; O-acetylhomoserine/O-acetylserine sulfhydrylase: UREG_04082.
L-Serine <=> 5,10-Methylenetetrahydromethanopterin. L-Serine + 5,6,7,8-Tetrahydromethanopterin <=> 5,10-Methylenetetrahydromethanopterin + Glycine + H2O (R09099, EC 2.1.2.1). Catalysed by glycine hydroxymethyltransferase: UREG_00878, UREG_06833.
2-Phospho-D-glycerate <=> 3-Phospho-D-glycerate (R01518, EC 5.4.2.12). Catalysed by 2,3-bisphosphoglycerate-independent phosphoglycerate mutase: UREG_06835.
alpha-D-Glucose 6-phosphate <=> beta-D-Fructose 6-phosphate (R02740, EC 5.3.1.9). Catalysed by glucose-6-phosphate isomerase: UREG_02168.
Phenylacetic acid <=> 2-Hydroxyphenylacetate. Phenylacetic acid + [Reduced NADPH---hemoprotein reductase] + Oxygen <=> 2-Hydroxyphenylacetate + [Oxidized NADPH---hemoprotein reductase] + H2O (R05487, EC 1.14.14.54). Catalysed by phenylacetate 2-hydroxylase: UREG_05848.
Homogentisate <=> 4-Maleylacetoacetate. Homogentisate + Oxygen <=> 4-Maleylacetoacetate (R02519, EC 1.13.11.5). Catalysed by homogentisate 1,2-dioxygenase: UREG_01238.
4-Maleylacetoacetate <=> 4-Fumarylacetoacetate (R03181, EC 5.2.1.2). Catalysed by maleylacetoacetate isomerase: UREG_01240.
3-Fumarylpyruvate <=> Fumarate + Pyruvate. 3-Fumarylpyruvate + H2O <=> Fumarate + Pyruvate (R01085, EC 3.7.1.5). Catalysed by acylpyruvate hydrolase: UREG_07693.
Benzoate <=> 4-Hydroxybenzoate. Benzoate + [Reduced NADPH---hemoprotein reductase] + Oxygen <=> 4-Hydroxybenzoate + [Oxidized NADPH---hemoprotein reductase] + H2O (R01295, EC 1.14.14.92). Catalysed by benzoate 4-monooxygenase: UREG_05168.
Formate <=> CO2. Formate + NAD+ <=> H+ + CO2 + NADH (R00519, EC 1.17.1.9). Catalysed by formate dehydrogenase: UREG_03107.
S-(Hydroxymethyl)glutathione <=> S-Formylglutathione. S-(Hydroxymethyl)glutathione + NAD+ <=> S-Formylglutathione + NADH + H+ (R06983, EC 1.1.1.284). Catalysed by S-(hydroxymethyl)glutathione dehydrogenase / alcohol dehydrogenase: UREG_00297.
S-Formylglutathione <=> Formate. S-Formylglutathione + H2O <=> Formate + Glutathione (R00527, EC 3.1.2.12). Catalysed by S-formylglutathione hydrolase: UREG_01886.
5-Methyltetrahydrofolate <=> 5,10-Methylenetetrahydrofolate. 5-Methyltetrahydrofolate + NADP+ <=> 5,10-Methylenetetrahydrofolate + NADPH + H+ (R01224, EC 1.5.1.53). Catalysed by methylenetetrahydrofolate reductase (NADPH): UREG_02453, UREG_03880.
D-Gluconic acid <=> 6-Phospho-D-gluconate. ATP + D-Gluconic acid <=> ADP + 6-Phospho-D-gluconate (R01737, EC 2.7.1.12). Catalysed by gluconokinase: UREG_05356.
2-Dehydro-3-deoxy-D-gluconate <=> (4S)-4,6-Dihydroxy-2,5-dioxohexanoate. 2-Dehydro-3-deoxy-D-gluconate + NAD+ <=> (4S)-4,6-Dihydroxy-2,5-dioxohexanoate + NADH + H+ (R01542, EC 1.1.1.127). Catalysed by 2-dehydro-3-deoxy-D-gluconate 5-dehydrogenase: UREG_07048.
Xanthine <=> Urate. Xanthine + NAD+ + H2O <=> Urate + NADH + H+ (R02103, EC 1.17.1.4). Catalysed by xanthine dehydrogenase/oxidase: UREG_05104.
Urate <=> 5-Hydroxyisourate. Urate + Oxygen + H2O <=> 5-Hydroxyisourate + Hydrogen peroxide (R02106, EC 1.7.3.3). Catalysed by urate oxidase: UREG_01592.
5-Hydroxyisourate <=> 5-Hydroxy-2-oxo-4-ureido-2,5-dihydro-1H-imidazole-5-carboxylate. 5-Hydroxyisourate + H2O <=> 5-Hydroxy-2-oxo-4-ureido-2,5-dihydro-1H-imidazole-5-carboxylate (R06601, EC 3.5.2.17). Catalysed by 5-hydroxyisourate hydrolase: UREG_07456.
(S)-Allantoin <=> Allantoate. (S)-Allantoin + H2O <=> Allantoate (R02425, EC 3.5.2.5). Catalysed by allantoinase: UREG_06816.
Allantoate <=> (S)-Ureidoglycolate + Urea. Allantoate + H2O <=> (S)-Ureidoglycolate + Urea (R02422, EC 3.5.3.4). Catalysed by allantoicase: UREG_07247.
Urea <=> Cyanamide. Urea <=> Cyanamide + H2O (R00778, EC 4.2.1.69). Catalysed by cyanamide hydratase: UREG_00892.
Urea <=> HCO3- + Ammonia. Urea + 2 H2O <=> HCO3- + 2 Ammonia (R13420, EC 3.5.1.5). Catalysed by urease: UREG_06617.
Ammonia <=> L-Glutamine. ATP + L-Glutamate + Ammonia <=> ADP + Orthophosphate + L-Glutamine (R00253, EC 6.3.1.2). Catalysed by glutamine synthetase: UREG_05173, UREG_05961.
1,3,7-Trimethyluric acid <=> 3,6,8-Trimethylallantoin. 1,3,7-Trimethyluric acid + Oxygen + 2 H2O <=> 3,6,8-Trimethylallantoin + CO2 + Hydrogen peroxide (R07981, EC 1.7.3.3). Catalysed by urate oxidase: UREG_01592.
Acrylic acid <=> Acrylamide. Acrylic acid + Ammonia <=> Acrylamide + H2O (R05551, EC 3.5.1.4). Catalysed by amidase: UREG_01098, UREG_01385, UREG_02546, UREG_04524, UREG_04636, UREG_06376, UREG_06821, UREG_07711, UREG_07874.
Sulfate <=> Adenylyl sulfate. ADP + Sulfate <=> Orthophosphate + Adenylyl sulfate (R00530, EC 2.7.7.5). Catalysed by sulfate adenylyltransferase (ADP) / ATP adenylyltransferase: UREG_01542.
3'-Phosphoadenylyl sulfate <=> Adenylyl sulfate. 3'-Phosphoadenylyl sulfate + H2O <=> Adenylyl sulfate + Orthophosphate (R00508, EC 3.1.3.7). Catalysed by 3'(2'), 5'-bisphosphate nucleotidase: UREG_01249.
Sulfite <=> Sulfate. Sulfite + Oxygen + H2O <=> Sulfate + Hydrogen peroxide (R00533, EC 1.8.3.1). Catalysed by sulfite oxidase: UREG_03981.
O-Succinyl-L-homoserine + Hydrogen sulfide <=> L-Homocysteine + Succinate (R01288, EC 2.5.1.48). Catalysed by cystathionine gamma-synthase: UREG_02299, UREG_06985.
Nitric oxide <=> Nitrous oxide. 2 Nitric oxide + NADH + H+ <=> Nitrous oxide + NAD+ + H2O (R02492, EC 1.7.1.14). Catalysed by fungal nitric oxide reductase: UREG_06342.
Nitric oxide <=> Nitrous oxide. 2 Nitric oxide + NADPH + H+ <=> Nitrous oxide + NADP+ + H2O (R09446, EC 1.7.1.14). Catalysed by fungal nitric oxide reductase: UREG_06342.
Nitric oxide <=> Nitrous oxide. Nitric oxide + Azide <=> Nitrous oxide + Nitrogen (R09808, EC 1.7.1.14). Catalysed by fungal nitric oxide reductase: UREG_06342.
Nitric oxide <=> Nitrous oxide. Nitric oxide + Ammonia <=> Nitrous oxide + H2O (R09809, EC 1.7.1.14). Catalysed by fungal nitric oxide reductase: UREG_06342.
Thiosulfate <=> Sulfite. Thiosulfate + Cyanide ion <=> Sulfite + Thiocyanate (R01931, EC 2.8.1.1). Catalysed by thiosulfate/3-mercaptopyruvate sulfurtransferase: UREG_02377.
D-Glucose 1-phosphate <=> UDP-glucose. UTP + D-Glucose 1-phosphate <=> Diphosphate + UDP-glucose (R00289, EC 2.7.7.9). Catalysed by UTP--glucose-1-phosphate uridylyltransferase: UREG_01688.
O-Phospho-L-serine <=> L-Serine. O-Phospho-L-serine + H2O <=> L-Serine + Orthophosphate (R00582, EC 3.1.3.3). Catalysed by phosphoserine phosphatase: UREG_00500.
Ethanol <=> Acetaldehyde. Ethanol + NADP+ <=> Acetaldehyde + NADPH + H+ (R00746, EC 1.1.1.2). Catalysed by alcohol dehydrogenase (NADP+): UREG_02137, UREG_03469.
Ethanol <=> Acetaldehyde. Ethanol + NAD+ <=> Acetaldehyde + NADH + H+ (R00754, EC 1.1.1.1). Catalysed by S-(hydroxymethyl)glutathione dehydrogenase / alcohol dehydrogenase: UREG_00297; alcohol dehydrogenase, propanol-preferring: UREG_02928, UREG_04323, UREG_07767.
D-Fructose <=> D-Fructose 1-phosphate. ATP + D-Fructose <=> ADP + D-Fructose 1-phosphate (R00866, EC 2.7.1.3). Catalysed by ketohexokinase: UREG_06285.
D-Fructose 1-phosphate <=> Glycerone phosphate. D-Fructose 1-phosphate <=> Glycerone phosphate + D-Glyceraldehyde (R02568, EC 4.1.2.13). Catalysed by fructose-bisphosphate aldolase, class II: UREG_07417.
alpha-D-Glucose <=> beta-D-Glucose (R01602, EC 5.1.3.3). Catalysed by aldose 1-epimerase: UREG_06952, UREG_07289.
beta-D-Glucose <=> beta-D-Glucose 6-phosphate. ATP + beta-D-Glucose <=> ADP + beta-D-Glucose 6-phosphate (R01600, EC 2.7.1.1). Catalysed by hexokinase: UREG_00948, UREG_01635, UREG_04499, UREG_06121, UREG_06287.
alpha-D-Glucose <=> alpha-D-Glucose 6-phosphate. ATP + alpha-D-Glucose <=> ADP + alpha-D-Glucose 6-phosphate (R01786, EC 2.7.1.1). Catalysed by hexokinase: UREG_00948, UREG_01635, UREG_04499, UREG_06121, UREG_06287.
D-Glucose 1-phosphate <=> alpha-D-Glucose 6-phosphate (R00959, EC 5.4.2.2). Catalysed by phosphoglucomutase: UREG_06209, UREG_07404.
Pyridoxine <=> Pyridoxal. Pyridoxine + NADP+ <=> Pyridoxal + NADPH + H+ (R01708, EC 1.1.1.65). Catalysed by pyridoxine 4-dehydrogenase: UREG_02949.
Pyridoxamine <=> Pyridoxal. Pyridoxamine + H2O + Oxygen <=> Pyridoxal + Ammonia + Hydrogen peroxide (R01710, EC 1.4.3.5). Catalysed by pyridoxamine 5'-phosphate oxidase: UREG_00694.
Pyridoxine <=> Pyridoxal. Pyridoxine + Oxygen <=> Pyridoxal + Hydrogen peroxide (R01711, EC 1.4.3.5). Catalysed by pyridoxamine 5'-phosphate oxidase: UREG_00694.
O-Phospho-L-homoserine <=> L-Threonine. O-Phospho-L-homoserine + H2O <=> L-Threonine + Orthophosphate (R01466, EC 4.2.3.1). Catalysed by threonine synthase: UREG_05841.
L-Threonine <=> Glycine. L-Threonine <=> Glycine + Acetaldehyde (R00751, EC 4.1.2.48). Catalysed by threonine aldolase: UREG_01355, UREG_01734.
L-Homoserine <=> L-Aspartate 4-semialdehyde. L-Homoserine + NAD+ <=> L-Aspartate 4-semialdehyde + NADH + H+ (R01773, EC 1.1.1.3). Catalysed by homoserine dehydrogenase: UREG_07422.
L-Homoserine <=> L-Aspartate 4-semialdehyde. L-Homoserine + NADP+ <=> L-Aspartate 4-semialdehyde + NADPH + H+ (R01775, EC 1.1.1.3). Catalysed by homoserine dehydrogenase: UREG_07422.
L-Homoserine <=> O-Succinyl-L-homoserine. Succinyl-CoA + L-Homoserine <=> CoA + O-Succinyl-L-homoserine (R01777, EC 2.3.1.46). Catalysed by homoserine O-acetyltransferase/O-succinyltransferase: UREG_04306.
3-Hydroxyphenylacetate <=> Homogentisate. 3-Hydroxyphenylacetate + Oxygen + NADPH + H+ <=> Homogentisate + NADP+ + H2O (R02517, EC 1.14.13.63). Catalysed by 3-hydroxyphenylacetate 6-hydroxylase: UREG_05702.
6-Hydroxyhexanoic acid <=> Adipate semialdehyde. 6-Hydroxyhexanoic acid + NADP+ <=> Adipate semialdehyde + NADPH + H+ (R05231, EC 1.1.1.2). Catalysed by alcohol dehydrogenase (NADP+): UREG_02137, UREG_03469.
D-Allose 6-phosphate <=> D-Allulose 6-phosphate (R09030, EC 5.3.1.6). Catalysed by ribose 5-phosphate isomerase B: UREG_02231.
3-Hydroxy-3-(4-methylpent-3-en-1-yl)glutaryl-CoA <=> 7-Methyl-3-oxo-6-octenoyl-CoA. 3-Hydroxy-3-(4-methylpent-3-en-1-yl)glutaryl-CoA <=> 7-Methyl-3-oxo-6-octenoyl-CoA + Acetate (R08090, EC 4.1.3.4). Catalysed by hydroxymethylglutaryl-CoA lyase: UREG_06412.
O-Phospho-L-serine <=> 3-Phosphonooxypyruvate. O-Phospho-L-serine + 2-Oxoglutarate <=> 3-Phosphonooxypyruvate + L-Glutamate (R04173, EC 2.6.1.52). Catalysed by phosphoserine aminotransferase: UREG_03118.
Chloroacetaldehyde <=> Chloroacetic acid. Chloroacetaldehyde + NAD+ + H2O <=> Chloroacetic acid + NADH + H+ (R05286, EC 1.2.1.3). Catalysed by aldehyde dehydrogenase (NAD+): UREG_02786, UREG_04597, UREG_04722.
trans-3-Chloro-2-propene-1-ol <=> trans-3-Chloroallyl aldehyde. trans-3-Chloro-2-propene-1-ol + NAD+ <=> trans-3-Chloroallyl aldehyde + NADH + H+ (R05233, EC 1.1.1.1). Catalysed by S-(hydroxymethyl)glutathione dehydrogenase / alcohol dehydrogenase: UREG_00297; alcohol dehydrogenase, propanol-preferring: UREG_02928, UREG_04323, UREG_07767.
trans-3-Chloroallyl aldehyde <=> trans-3-Chloroacrylic acid. trans-3-Chloroallyl aldehyde + H2O <=> trans-3-Chloroacrylic acid + 2 H+ (R05237, EC 1.2.1.3). Catalysed by aldehyde dehydrogenase (NAD+): UREG_02786, UREG_04597, UREG_04722.
cis-3-Chloro-2-propene-1-ol <=> cis-3-Chloroallyl aldehyde. cis-3-Chloro-2-propene-1-ol + NAD+ <=> cis-3-Chloroallyl aldehyde + NADH + H+ (R05234, EC 1.1.1.1). Catalysed by S-(hydroxymethyl)glutathione dehydrogenase / alcohol dehydrogenase: UREG_00297; alcohol dehydrogenase, propanol-preferring: UREG_02928, UREG_04323, UREG_07767.
cis-3-Chloroallyl aldehyde <=> cis-3-Chloroacrylic acid. cis-3-Chloroallyl aldehyde + H2O <=> cis-3-Chloroacrylic acid + 2 H+ (R05238, EC 1.2.1.3). Catalysed by aldehyde dehydrogenase (NAD+): UREG_02786, UREG_04597, UREG_04722.
1-Hydroxymethylnaphthalene <=> 1-Naphthaldehyde. 1-Hydroxymethylnaphthalene + NAD+ <=> 1-Naphthaldehyde + NADH + H+ (R06917, EC 1.1.1.1). Catalysed by S-(hydroxymethyl)glutathione dehydrogenase / alcohol dehydrogenase: UREG_00297; alcohol dehydrogenase, propanol-preferring: UREG_02928, UREG_04323, UREG_07767.
(2-Naphthyl)methanol <=> 2-Naphthaldehyde. (2-Naphthyl)methanol + NAD+ <=> 2-Naphthaldehyde + NADH + H+ (R06927, EC 1.1.1.1). Catalysed by S-(hydroxymethyl)glutathione dehydrogenase / alcohol dehydrogenase: UREG_00297; alcohol dehydrogenase, propanol-preferring: UREG_02928, UREG_04323, UREG_07767.
2-Phenylacetamide <=> Phenylacetic acid. 2-Phenylacetamide + H2O <=> Phenylacetic acid + Ammonia (R02540, EC 3.5.1.4). Catalysed by amidase: UREG_01098, UREG_01385, UREG_02546, UREG_04524, UREG_04636, UREG_06376, UREG_06821, UREG_07711, UREG_07874.
Phenylacetonitrile <=> Phenylacetic acid. Phenylacetonitrile + 2 H2O <=> Phenylacetic acid + Ammonia (R07855, EC 3.5.5.1). Catalysed by nitrilase: UREG_03497.
Benzonitrile <=> Benzoate. Benzonitrile + 2 H2O <=> Benzoate + Ammonia (R05591, EC 3.5.5.1). Catalysed by nitrilase: UREG_03497.
Benzamide <=> Benzoate. Benzamide + H2O <=> Benzoate + Ammonia (R05590, EC 3.5.1.4). Catalysed by amidase: UREG_01098, UREG_01385, UREG_02546, UREG_04524, UREG_04636, UREG_06376, UREG_06821, UREG_07711, UREG_07874.
(R)-Lactate <=> Methylglyoxal. (R)-Lactate <=> Methylglyoxal + H2O (R09796, EC 4.2.1.130). Catalysed by D-lactate dehydratase: UREG_07480.

[Other genes on the map]
UREG_03852: alpha-methylacyl-CoA racemase [K01796; EC 5.1.99.4]

[Modules complete in this genome]
Pentose phosphate pathway (Pentose phosphate cycle) (M00004)
Pentose phosphate pathway, oxidative phase, glucose-6P => ribulose-5P (M00006)
Pentose phosphate pathway, non-oxidative phase, fructose-6P => ribose-5P (M00007)
Assimilatory sulfate reduction, sulfate => H2S (M00176)
